A KEGG organism pathway
Organism: Streptomyces coralus (Prokaryotes > Bacteria > Actinomycetota > Streptomyces) (part 2 of 2)
The steps and any description are KEGG's general ones. This genome's genes are matched to them by orthology.

Reaction sequence 15
5) New starting compound: D-Ribulose 5-phosphate => L-3,4-Dihydroxybutan-2-one 4-phosphate. D-Ribulose 5-phosphate <=> L-3,4-Dihydroxybutan-2-one 4-phosphate + Formate (R07281, EC 4.1.99.12). Catalysed by 3,4-dihydroxy 2-butanone 4-phosphate synthase / GTP cyclohydrolase II: QU709_36510.
6) 5-Amino-6-(1-D-ribitylamino)uracil + L-3,4-Dihydroxybutan-2-one 4-phosphate => 6,7-Dimethyl-8-(D-ribityl)lumazine. 5-Amino-6-(1-D-ribitylamino)uracil + L-3,4-Dihydroxybutan-2-one 4-phosphate <=> 6,7-Dimethyl-8-(D-ribityl)lumazine + 2 H2O + Orthophosphate (R04457, EC 2.5.1.78). Catalysed by 6,7-dimethyl-8-ribityllumazine synthase: ribH (QU709_36515).
7) 6,7-Dimethyl-8-(D-ribityl)lumazine => Riboflavin. 2 6,7-Dimethyl-8-(D-ribityl)lumazine <=> Riboflavin + 5-Amino-6-(1-D-ribitylamino)uracil (R00066, EC 2.5.1.9). Catalysed by riboflavin synthase: QU709_36500.
8) Riboflavin => FMN. ATP + Riboflavin <=> ADP + FMN (R00549, EC 2.7.1.26). Catalysed by riboflavin kinase / FMN adenylyltransferase: QU709_10825.
9) FMN => FAD. ATP + FMN <=> Diphosphate + FAD (R00161, EC 2.7.7.2). Catalysed by riboflavin kinase / FMN adenylyltransferase: QU709_10825.

Reaction sequence 16
1) L-Glutamine => Carbamoyl phosphate. 2 ATP + L-Glutamine + HCO3- + H2O <=> 2 ADP + Orthophosphate + L-Glutamate + Carbamoyl phosphate (R00575, EC 6.3.5.5). Catalysed by carbamoyl-phosphate synthase large subunit: carB (QU709_36315); carbamoyl-phosphate synthase small subunit: carA (QU709_36310).
2) Carbamoyl phosphate => N-Carbamoyl-L-aspartate. Carbamoyl phosphate + L-Aspartate <=> Orthophosphate + N-Carbamoyl-L-aspartate (R01397, EC 2.1.3.2). Catalysed by aspartate carbamoyltransferase catalytic subunit: QU709_36295.
3) N-Carbamoyl-L-aspartate => (S)-Dihydroorotate. (S)-Dihydroorotate + H2O <=> N-Carbamoyl-L-aspartate (R01993, EC 3.5.2.3). Catalysed by dihydroorotase: QU709_36300.
4) (S)-Dihydroorotate => Orotate. (S)-Dihydroorotate + Quinone <=> Orotate + Hydroquinone (R01868, EC 1.3.5.2). Catalysed by dihydroorotate dehydrogenase: QU709_36320.
5) Orotate + 5-Phospho-alpha-D-ribose 1-diphosphate => Orotidine 5'-phosphate. Orotidine 5'-phosphate + Diphosphate <=> Orotate + 5-Phospho-alpha-D-ribose 1-diphosphate (R01870, EC 2.4.2.10). Catalysed by orotate phosphoribosyltransferase: pyrE (QU709_19135).
6) Orotidine 5'-phosphate => UMP. Orotidine 5'-phosphate <=> UMP + CO2 (R00965, EC 4.1.1.23). Catalysed by orotidine-5'-phosphate decarboxylase: pyrF (QU709_36325).

Reaction sequence 17 (genes listed for only part of it)
1) Sulfur-carrier protein => Adenylyl-[sulfur-carrier protein]. Reaction R07459. No gene is listed for this step.
2) Adenylyl-[sulfur-carrier protein] => Thiocarboxy-[sulfur-carrier protein]. Reaction R07461. No gene is listed for this step.
3) New starting compound: Glycine => Iminoglycine. Glycine + Oxygen <=> Iminoglycine + Hydrogen peroxide (R07463, EC 1.4.3.19). Catalysed by glycine oxidase: thiO (QU709_32235).
4) 1-Deoxy-D-xylulose 5-phosphate + Iminoglycine + Thiocarboxy-[sulfur-carrier protein] => 2-[(2R,5Z)-2-Carboxy-4-methylthiazol-5(2H)-ylidene]ethyl phosphate. 1-Deoxy-D-xylulose 5-phosphate + Iminoglycine + Thiocarboxy-[sulfur-carrier protein] <=> 2-[(2R,5Z)-2-Carboxy-4-methylthiazol-5(2H)-ylidene]ethyl phosphate + Sulfur-carrier protein + 2 H2O (R10247, EC 2.8.1.10). Catalysed by thiazole synthase: QU709_32225.
5) 2-[(2R,5Z)-2-Carboxy-4-methylthiazol-5(2H)-ylidene]ethyl phosphate => 2-(2-Carboxy-4-methylthiazol-5-yl)ethyl phosphate. Reaction R09977. No gene is listed for this step.
6) New starting compound: Aminoimidazole ribotide => 4-Amino-2-methyl-5-(phosphooxymethyl)pyrimidine. Aminoimidazole ribotide + S-Adenosyl-L-methionine <=> 4-Amino-2-methyl-5-(phosphooxymethyl)pyrimidine + 5'-Deoxyadenosine + L-Methionine + Formate + CO (R03472, EC 4.1.99.17). Catalysed by phosphomethylpyrimidine synthase: thiC (QU709_21260).
7) 4-Amino-2-methyl-5-(phosphooxymethyl)pyrimidine => 4-Amino-5-hydroxymethyl-2-methylpyrimidine diphosphate. ATP + 4-Amino-2-methyl-5-(phosphooxymethyl)pyrimidine <=> ADP + 4-Amino-5-hydroxymethyl-2-methylpyrimidine diphosphate (R04509, EC 2.7.4.7). Catalysed by hydroxymethylpyrimidine/phosphomethylpyrimidine kinase: thiD (QU709_11450).
8) 4-Amino-5-hydroxymethyl-2-methylpyrimidine diphosphate + 2-(2-Carboxy-4-methylthiazol-5-yl)ethyl phosphate => Thiamin monophosphate. 4-Amino-5-hydroxymethyl-2-methylpyrimidine diphosphate + 2-(2-Carboxy-4-methylthiazol-5-yl)ethyl phosphate <=> Thiamin monophosphate + Diphosphate + CO2 (R10712, EC 2.5.1.3). Catalysed by thiamine-phosphate pyrophosphorylase: thiE (QU709_32255).
9) Thiamin monophosphate => Thiamin diphosphate. ATP + Thiamin monophosphate <=> ADP + Thiamin diphosphate (R00617, EC 2.7.4.16). Catalysed by thiamine-monophosphate kinase: QU709_11455.

Reaction sequence 18 (genes listed for only part of it)
1) Chorismate <=> 4-Hydroxybenzoate. Reaction R01302. No gene is listed for this step.
2) 4-Hydroxybenzoate + all-trans-Polyprenyl diphosphate => 4-Hydroxy-3-polyprenylbenzoate. all-trans-Polyprenyl diphosphate + 4-Hydroxybenzoate <=> 4-Hydroxy-3-polyprenylbenzoate + Diphosphate (R05000, EC 2.5.1.39). Catalysed by 4-hydroxybenzoate polyprenyltransferase: mqnP (QU709_17315).
3) 4-Hydroxy-3-polyprenylbenzoate => 2-Polyprenylphenol. 2-Polyprenylphenol + CO2 <=> 4-Hydroxy-3-polyprenylbenzoate (R04985, EC 4.1.1.98). Catalysed by 4-hydroxy-3-polyprenylbenzoate decarboxylase: QU709_17320; flavin prenyltransferase: QU709_17305.
4) 2-Polyprenylphenol => 2-Polyprenyl-6-hydroxyphenol. Reaction R08768. No gene is listed for this step.
5) 2-Polyprenyl-6-hydroxyphenol => 2-Polyprenyl-6-methoxyphenol. 2-Polyprenyl-6-hydroxyphenol + S-Adenosyl-L-methionine <=> 2-Polyprenyl-6-methoxyphenol + S-Adenosyl-L-homocysteine (R08769, EC 2.1.1.222). Catalysed by 2-polyprenyl-6-hydroxyphenyl methylase / 3-demethylubiquinone-9 3-methyltransferase: QU709_40155.
6) 2-Polyprenyl-6-methoxyphenol => 2-Methoxy-6-all-trans-polyprenyl-1,4-benzoquinol. Reaction R12658. No gene is listed for this step.
7) 2-Methoxy-6-all-trans-polyprenyl-1,4-benzoquinol => 5-Methoxy-2-methyl-3-(all-trans-polyprenyl)benzene-1,4-diol. S-Adenosyl-L-methionine + 2-Methoxy-6-all-trans-polyprenyl-1,4-benzoquinol <=> S-Adenosyl-L-homocysteine + 5-Methoxy-2-methyl-3-(all-trans-polyprenyl)benzene-1,4-diol (R09737, EC 2.1.1.201). Catalysed by demethylmenaquinone methyltransferase / 2-methoxy-6-polyprenyl-1,4-benzoquinol methylase: QU709_17150.
8) 5-Methoxy-2-methyl-3-(all-trans-polyprenyl)benzene-1,4-diol => 3-Demethylubiquinol. Reaction R12067. No gene is listed for this step.
9) 3-Demethylubiquinol => Ubiquinol. S-Adenosyl-L-methionine + 3-Demethylubiquinol <=> S-Adenosyl-L-homocysteine + Ubiquinol (R12657, EC 2.1.1.64). Catalysed by 2-polyprenyl-6-hydroxyphenyl methylase / 3-demethylubiquinone-9 3-methyltransferase: QU709_40155.

Reaction sequence 19 (genes listed for only part of it)
1) L-Tryptophan => L-Formylkynurenine. L-Tryptophan + Oxygen <=> L-Formylkynurenine (R00678, EC 1.13.11.11). Catalysed by tryptophan 2,3-dioxygenase: QU709_19115.
2) L-Formylkynurenine => L-Kynurenine. Reaction R01959. No gene is listed for this step.
3) L-Kynurenine => 3-Hydroxy-L-kynurenine. Reaction R01960. No gene is listed for this step.
4) 3-Hydroxy-L-kynurenine => 3-Hydroxyanthranilate. 3-Hydroxy-L-kynurenine + H2O <=> 3-Hydroxyanthranilate + L-Alanine (R02668, EC 3.7.1.3). Catalysed by kynureninase: kynU (QU709_19110).
5) 3-Hydroxyanthranilate => 2-Amino-3-carboxymuconate semialdehyde. Reaction R02665. No gene is listed for this step.
6) 2-Amino-3-carboxymuconate semialdehyde => Quinolinate. Quinolinate + H2O <=> 2-Amino-3-carboxymuconate semialdehyde (R04293). Non-enzymatic.
7) Quinolinate => Nicotinate D-ribonucleotide. Reaction R03348 (nadC), as in step 3 of reaction sequence 6.
8) Nicotinate D-ribonucleotide => Deamino-NAD+. Reaction R03005 (nadD), as in step 4 of reaction sequence 6.
9) Deamino-NAD+ => NAD+. Reaction R00257 (QU709_31530), as in step 5 of reaction sequence 6.

Reaction sequence 20 (genes listed for only part of it)
1) D-Glucose 1-phosphate => UDP-glucose. UTP + D-Glucose 1-phosphate <=> Diphosphate + UDP-glucose (R00289, EC 2.7.7.9). Catalysed by UTP--glucose-1-phosphate uridylyltransferase: QU709_02040, galU (QU709_24820), galU (QU709_37175).
2) UDP-glucose => UDP-glucuronate. UDP-glucose + H2O + 2 NAD+ <=> UDP-glucuronate + 2 NADH + 2 H+ (R00286, EC 1.1.1.22). Catalysed by UDPglucose 6-dehydrogenase: QU709_04380, QU709_25720.
3) UDP-glucuronate => beta-D-Glucuronoside. Reaction R01383. No gene is listed for this step.
4) beta-D-Glucuronoside => D-Glucuronate. H2O + beta-D-Glucuronoside <=> D-Glucuronate + Alcohol (R01478, EC 3.2.1.31). Catalysed by beta-glucuronidase: uidA (QU709_44775).
5) D-Glucuronate => L-Gulonate. Reaction R01481. No gene is listed for this step.
6) L-Gulonate => L-Gulono-1,4-lactone. L-Gulono-1,4-lactone + H2O <=> L-Gulonate (R02933, EC 3.1.1.17). Catalysed by gluconolactonase: QU709_12530.
7) L-Gulono-1,4-lactone => Ascorbate. Reaction R03184 then R00647 or R10053. No gene is listed for this step.

Reaction sequence 21 (genes listed for only part of it)
1) GTP => (8S)-3',8-Cyclo-7,8-dihydroguanosine 5'-triphosphate. GTP + S-Adenosyl-L-methionine + Reduced acceptor <=> (8S)-3',8-Cyclo-7,8-dihydroguanosine 5'-triphosphate + 5'-Deoxyadenosine + L-Methionine + Acceptor (R09394, EC 4.1.99.22). Catalysed by GTP 3',8-cyclase: moaA (QU709_03005), moaA (QU709_34135), QU709_38355, QU709_38365, moaA (QU709_39035).
2) (8S)-3',8-Cyclo-7,8-dihydroguanosine 5'-triphosphate => Precursor Z. (8S)-3',8-Cyclo-7,8-dihydroguanosine 5'-triphosphate + H2O <=> Precursor Z + Diphosphate (R11372, EC 4.6.1.17). Catalysed by cyclic pyranopterin monophosphate synthase: moaC (QU709_24830).
3) Precursor Z => Molybdopterin. Precursor Z + 2 Thiocarboxy-[sulfur-carrier protein] <=> Molybdopterin + 2 Sulfur-carrier protein (R09395, EC 2.8.1.12). Catalysed by molybdopterin synthase catalytic subunit: QU709_13545; MoaE-MoaD fusion protein: moaD (QU709_39040).
4) Molybdopterin => Adenylated molybdopterin. Reaction R09726. No gene is listed for this step.
5) Adenylated molybdopterin => Molybdoenzyme molybdenum cofactor. Adenylated molybdopterin + Molybdate <=> Molybdoenzyme molybdenum cofactor + AMP + H2O (R09735, EC 2.10.1.1). Catalysed by molybdopterin molybdotransferase: QU709_20765, QU709_24825.

Reaction sequence 22 (genes listed for only part of it)
1) Tetrahydrofolate => 5,10-Methylenetetrahydrofolate. 5,10-Methylenetetrahydrofolate + Glycine + H2O <=> Tetrahydrofolate + L-Serine (R00945, EC 2.1.2.1). Catalysed by glycine hydroxymethyltransferase: glyA (QU709_12030), glyA (QU709_12775), QU709_15670.
2) 5,10-Methylenetetrahydrofolate <=> 5,10-Methenyltetrahydrofolate. 5,10-Methylenetetrahydrofolate + NADP+ <=> 5,10-Methenyltetrahydrofolate + NADPH (R01220, EC 1.5.1.5). Catalysed by methylenetetrahydrofolate dehydrogenase (NADP+) / methenyltetrahydrofolate cyclohydrolase: QU709_02880, QU709_15790, QU709_39015.
3) 5,10-Methenyltetrahydrofolate <=> 10-Formyltetrahydrofolate. 5,10-Methenyltetrahydrofolate + H2O <=> 10-Formyltetrahydrofolate + H+ (R01655, EC 3.5.4.9). Catalysed by methylenetetrahydrofolate dehydrogenase (NADP+) / methenyltetrahydrofolate cyclohydrolase: QU709_02880, QU709_15790, QU709_39015.
4) 10-Formyltetrahydrofolate => Tetrahydrofolate. Reaction R00943. No gene is listed for this step.

Further reactions
  Malonyl-[acp] methyl ester => 3-Ketoglutaryl-[acp] methyl ester. Malonyl-[acp] methyl ester + Malonyl-[acyl-carrier protein] <=> 3-Ketoglutaryl-[acp] methyl ester + CO2 + Acyl-carrier protein (R10115, EC 2.3.1.179). Catalysed by 3-oxoacyl-[acyl-carrier-protein] synthase II: QU709_20170, QU709_24620, QU709_30490, QU709_42050.
  3-Ketoglutaryl-[acp] methyl ester => 3-Hydroxyglutaryl-[acp] methyl ester. 3-Ketoglutaryl-[acp] methyl ester + NADPH + H+ <=> 3-Hydroxyglutaryl-[acp] methyl ester + NADP+ (R10116, EC 1.1.1.100). Catalysed by 3-oxoacyl-[acyl-carrier protein] reductase: QU709_01775, QU709_05470, QU709_06625, QU709_07525, QU709_10575, QU709_17265, QU709_20200, QU709_34075, fabG (QU709_34170), fabG (QU709_37070), QU709_37315, QU709_40150, fabG (QU709_42060), QU709_43640, QU709_44435.
  Glutaryl-[acp] methyl ester => 3-Ketopimeloyl-[acp] methyl ester. Glutaryl-[acp] methyl ester + Malonyl-[acyl-carrier protein] <=> 3-Ketopimeloyl-[acp] methyl ester + CO2 + Acyl-carrier protein (R10119, EC 2.3.1.179). Catalysed by 3-oxoacyl-[acyl-carrier-protein] synthase II: QU709_20170, QU709_24620, QU709_30490, QU709_42050.
  3-Ketopimeloyl-[acp] methyl ester => 3-Hydroxypimeloyl-[acp] methyl ester. 3-Ketopimeloyl-[acp] methyl ester + NADPH + H+ <=> 3-Hydroxypimeloyl-[acp] methyl ester + NADP+ (R10120, EC 1.1.1.100). Catalysed by 3-oxoacyl-[acyl-carrier protein] reductase: QU709_01775, QU709_05470, QU709_06625, QU709_07525, QU709_10575, QU709_17265, QU709_20200, QU709_34075, fabG, QU709_37315, QU709_40150, QU709_43640, QU709_44435.
  Demethylmenaquinol => Menaquinol. Demethylmenaquinol + S-Adenosyl-L-methionine <=> Menaquinol + S-Adenosyl-L-homocysteine (R09736, EC 2.1.1.163). Catalysed by demethylmenaquinone methyltransferase / 2-methoxy-6-polyprenyl-1,4-benzoquinol methylase: QU709_17150.
  D-Fructose 6-phosphate => D-Mannose 6-phosphate. D-Mannose 6-phosphate <=> D-Fructose 6-phosphate (R00772, EC 5.3.1.8). Catalysed by mannose-6-phosphate isomerase: manA (QU709_25870).
  D-Mannose 1-phosphate => GDP-mannose. GTP + D-Mannose 1-phosphate <=> Diphosphate + GDP-mannose (R00885, EC 2.7.7.13). Catalysed by mannose-1-phosphate guanylyltransferase: QU709_25800.
  Glycine => 5-Aminolevulinate. Succinyl-CoA + Glycine <=> 5-Aminolevulinate + CoA + CO2 (R00830, EC 2.3.1.37). Catalysed by 5-aminolevulinate synthase: hemA (QU709_09675).
  7,8-Dihydroneopterin => 6-(Hydroxymethyl)-7,8-dihydropterin. 7,8-Dihydroneopterin <=> Glycolaldehyde + 6-(Hydroxymethyl)-7,8-dihydropterin (R03504, EC 4.1.2.25). Catalysed by 7,8-dihydroneopterin aldolase/epimerase/oxygenase: folB (QU709_18170).
  6-(Hydroxymethyl)-7,8-dihydropterin => Dihydropteroate. 6-(Hydroxymethyl)-7,8-dihydropterin + 4-Aminobenzoate <=> Dihydropteroate + H2O (R03066, EC 2.5.1.15). Catalysed by dihydropteroate synthase: folP (QU709_13875), folP (QU709_18160).
  6-Hydroxymethyl-7,8-dihydropterin diphosphate => Dihydropteroate. 6-Hydroxymethyl-7,8-dihydropterin diphosphate + 4-Aminobenzoate <=> Diphosphate + Dihydropteroate (R03067, EC 2.5.1.15). Catalysed by dihydropteroate synthase: folP.
  Dihydropteroate => Dihydrofolate. ATP + Dihydropteroate + L-Glutamate <=> ADP + Orthophosphate + Dihydrofolate (R02237, EC 6.3.2.12, 6.3.2.17). Catalysed by dihydrofolate synthase / folylpolyglutamate synthase: QU709_28270.
  2-Oxo-3-hydroxy-4-phosphobutanoate <=> O-Phospho-4-hydroxy-L-threonine. O-Phospho-4-hydroxy-L-threonine + 2-Oxoglutarate <=> 2-Oxo-3-hydroxy-4-phosphobutanoate + L-Glutamate (R05085, EC 2.6.1.52). Catalysed by phosphoserine aminotransferase: serC (QU709_23680).
  Pyridoxine phosphate => Pyridoxal phosphate. Pyridoxine phosphate + Oxygen <=> Hydrogen peroxide + Pyridoxal phosphate (R00278, EC 1.4.3.5). Catalysed by pyridoxamine 5'-phosphate oxidase: pdxH (QU709_23820), QU709_24020.
  (2S)-2-Phospholactate => (2S)-Lactyl-2-diphospho-5'-guanosine. (2S)-2-Phospholactate + GTP <=> (2S)-Lactyl-2-diphospho-5'-guanosine + Diphosphate (R09397, EC 2.7.7.68). Catalysed by 2-phospho-L-lactate/phosphoenolpyruvate guanylyltransferase: cofC (QU709_11485).
  (2S)-Lactyl-2-diphospho-5'-guanosine + 7,8-Didemethyl-8-hydroxy-5-deazariboflavin => Coenzyme F420-0. 7,8-Didemethyl-8-hydroxy-5-deazariboflavin + (2S)-Lactyl-2-diphospho-5'-guanosine <=> Coenzyme F420-0 + GMP (R09398, EC 2.7.8.28). Catalysed by LPPG:FO 2-phospho-L-lactate transferase: cofD (QU709_25815).
  (2R)-O-Phospho-3-sulfolactate => (2R)-3-Sulfolactate. (2R)-O-Phospho-3-sulfolactate + H2O <=> (2R)-3-Sulfolactate + Orthophosphate (R05789, EC 3.1.3.71). Catalysed by 2-phosphosulfolactate phosphatase: QU709_08270, QU709_16355.
  3-Aminopropanal => beta-Alanine. 3-Aminopropanal + NAD+ + H2O <=> beta-Alanine + NADH + H+ (R00904, EC 1.2.1.3). Catalysed by aldehyde dehydrogenase (NAD+): QU709_05235, QU709_15190, QU709_18265, QU709_30915, QU709_34885, QU709_37620, QU709_43010, QU709_44495, QU709_45430.
  8-Amino-7-(carboxyamino)nonanoate => Dethiobiotin. 8-Amino-7-(carboxyamino)nonanoate + ATP <=> Dethiobiotin + ADP + Orthophosphate (R12934, EC 6.3.3.3). Catalysed by dethiobiotin synthetase: bioD.
  L-Glutamate => gamma-L-Glutamyl-L-cysteine. ATP + L-Glutamate + L-Cysteine <=> ADP + Orthophosphate + gamma-L-Glutamyl-L-cysteine (R00894, EC 6.3.2.2). Catalysed by glutamate---cysteine ligase: egtA (QU709_03325).
  D-Ribose 5-phosphate + D-Glyceraldehyde 3-phosphate + L-Glutamine => Pyridoxal phosphate. D-Ribose 5-phosphate + D-Glyceraldehyde 3-phosphate + L-Glutamine <=> Pyridoxal phosphate + L-Glutamate + 3 H2O + Orthophosphate (R10089, EC 4.3.3.6). Catalysed by pyridoxal 5'-phosphate synthase pdxS subunit: pdxS (QU709_36105); pyridoxal 5'-phosphate synthase pdxT subunit: pdxT (QU709_36110).
  7,8-Dihydroneopterin 3'-triphosphate => 7,8-Dihydroneopterin. 7,8-Dihydroneopterin 3'-triphosphate + 3 H2O <=> 7,8-Dihydroneopterin + 3 Orthophosphate (R04620, EC 3.1.3.1). Catalysed by alkaline phosphatase D: QU709_28425, QU709_31250, QU709_32450, QU709_37330.
  Chorismate => 4-Amino-4-deoxychorismate. Chorismate + L-Glutamine <=> 4-Amino-4-deoxychorismate + L-Glutamate (R01716, EC 2.6.1.85). Catalysed by para-aminobenzoate synthetase component II: QU709_20900; para-aminobenzoate synthetase component I: QU709_35955; para-aminobenzoate synthetase: pabB (QU709_24595), pabB (QU709_42080).
  Phylloquinone => Phylloquinol. Phylloquinone + NADH + H+ <=> Phylloquinol + NAD+ (R03816, EC 1.6.5.2). Catalysed by NAD(P)H dehydrogenase (quinone): QU709_18800; NAD(P)H dehydrogenase (quinone): QU709_16905.
  Heme => Heme O. Heme + H2O + trans,trans-Farnesyl diphosphate <=> Heme O + Diphosphate (R07411, EC 2.5.1.141). Catalysed by heme o synthase: QU709_33365.
  Heme O => Heme A. Heme O + H2O + 2 Acceptor <=> Heme A + 2 Reduced acceptor (R07412, EC 1.17.99.9). Catalysed by heme a synthase: QU709_33380.
  GTP => 7,8-Dihydroneopterin 3'-triphosphate. GTP + H2O <=> 7,8-Dihydroneopterin 3'-triphosphate + Formate (R00424, EC 3.5.4.16). Catalysed by GTP cyclohydrolase IA: folE (QU709_18185); GTP cyclohydrolase IB: QU709_29430.
  7,8-Dihydroneopterin 3'-triphosphate => 6-Pyruvoyltetrahydropterin. 7,8-Dihydroneopterin 3'-triphosphate <=> 6-Pyruvoyltetrahydropterin + Triphosphate (R04286, EC 4.2.3.12). Catalysed by 6-pyruvoyltetrahydropterin/6-carboxytetrahydropterin synthase: queD (QU709_29425).
  4-Methyl-5-(2-phosphooxyethyl)thiazole + 4-Amino-5-hydroxymethyl-2-methylpyrimidine diphosphate => Thiamin monophosphate. 4-Amino-5-hydroxymethyl-2-methylpyrimidine diphosphate + 4-Methyl-5-(2-phosphooxyethyl)thiazole <=> Diphosphate + Thiamin monophosphate (R03223, EC 2.5.1.3). Catalysed by thiamine-phosphate pyrophosphorylase: thiE.
  Menaquinone => Menaquinol. Menaquinone + H+ + NADH <=> Menaquinol + NAD+ (R02964, EC 1.6.5.2). Catalysed by NAD(P)H dehydrogenase (quinone): QU709_18800; NAD(P)H dehydrogenase (quinone): QU709_16905.
  NAD+ => NADP+. ATP + NAD+ <=> ADP + NADP+ (R00104, EC 2.7.1.23). Catalysed by NAD+ kinase: QU709_34370.
  Tetrahydrofolate <=> THF-L-glutamate. ATP + Tetrahydrofolate + L-Glutamate <=> ADP + Orthophosphate + THF-L-glutamate (R00942, EC 6.3.2.17). Catalysed by dihydrofolate synthase / folylpolyglutamate synthase: QU709_28270.
  4-Amino-5-hydroxymethyl-2-methylpyrimidine => 4-Amino-2-methyl-5-(phosphooxymethyl)pyrimidine. ATP + 4-Amino-5-hydroxymethyl-2-methylpyrimidine <=> ADP + 4-Amino-2-methyl-5-(phosphooxymethyl)pyrimidine (R03471, EC 2.7.1.49). Catalysed by hydroxymethylpyrimidine/phosphomethylpyrimidine kinase: thiD.
  Enzyme N6-(dihydrolipoyl)lysine <=> Enzyme N6-(lipoyl)lysine. Enzyme N6-(dihydrolipoyl)lysine + NAD+ <=> Enzyme N6-(lipoyl)lysine + NADH + H+ (R07618, EC 1.8.1.4). Catalysed by dihydrolipoyl dehydrogenase: lpdA (QU709_03200), lpdA (QU709_31855), lpdA (QU709_42595).
  L-Methionine => S-Adenosyl-L-methionine. Orthophosphate + Diphosphate + S-Adenosyl-L-methionine <=> ATP + L-Methionine + H2O (R00177, EC 2.5.1.6). Catalysed by S-adenosylmethionine synthetase: metK (QU709_14290), metK (QU709_36350).
  Nicotinamide => Nicotinate. Nicotinamide + H2O <=> Nicotinate + Ammonia (R01268, EC 3.5.1.19). Catalysed by nicotinamidase/pyrazinamidase: QU709_26465.
  Nicotinate => Nicotinate D-ribonucleotide. Nicotinate D-ribonucleotide + Diphosphate + ADP + Orthophosphate <=> Nicotinate + 5-Phospho-alpha-D-ribose 1-diphosphate + ATP + H2O + H+ (R01724, EC 6.3.4.21). Catalysed by nicotinate phosphoribosyltransferase: QU709_26470.
  Cob(I)alamin => Cobamide coenzyme. ATP + Cob(I)alamin <=> Triphosphate + Cobamide coenzyme (R01492, EC 2.5.1.17). Catalysed by cob(I)alamin adenosyltransferase: QU709_12690; cob(I)alamin adenosyltransferase: cobO.
  3-(4-Hydroxyphenyl)pyruvate => Homogentisate. 3-(4-Hydroxyphenyl)pyruvate + Oxygen <=> Homogentisate + CO2 (R02521, EC 1.13.11.27). Catalysed by 4-hydroxyphenylpyruvate dioxygenase: hppD (QU709_26405).
  L-Cysteine => [Enzyme]-S-sulfanylcysteine. [Enzyme]-cysteine + L-Cysteine <=> [Enzyme]-S-sulfanylcysteine + L-Alanine (R07460, EC 2.8.1.7). Catalysed by cysteine desulfurase: QU709_11940, QU709_31990.
  THF-polyglutamate <=> THF-polyglutamate. ATP + THF-polyglutamate(n) + L-Glutamate <=> ADP + Orthophosphate + THF-polyglutamate(n+1) (R04241, EC 6.3.2.17). Catalysed by dihydrofolate synthase / folylpolyglutamate synthase: QU709_28270.

Other genes on the map
  folK (QU709_18175): 2-amino-4-hydroxy-6-hydroxymethyldihydropteridine diphosphokinase [K00950; EC 2.7.6.3]

Name of this pathway: Biosynthesis of cofactors - Streptomyces coralus
KEGG pathway scoa01240

Modules complete in this genome
  Adenine ribonucleotide biosynthesis, IMP => ADP,ATP (M00049)
  Pyrimidine ribonucleotide biosynthesis, UMP => UDP/UTP,CDP/CTP (M00052)
  NAD biosynthesis, aspartate => quinolinate => NAD (M00115)
  Pantothenate biosynthesis, valine/L-aspartate => pantothenate (M00119)
  Coenzyme A biosynthesis, pantothenate => CoA (M00120)
  Cobalamin biosynthesis, cobyrinate a,c-diamide => cobalamin (M00122)
  Biotin biosynthesis, pimeloyl-ACP/CoA => biotin (M00123)
  Siroheme biosynthesis, glutamyl-tRNA => siroheme (M00846)
  Lipoic acid biosynthesis, plants and bacteria, octanoyl-ACP => dihydrolipoyl-E2/H (M00881)
  Heme biosynthesis, bacteria, glutamyl-tRNA => coproporphyrin III => heme (M00926)
  Pyridoxal phosphate biosynthesis, R5P + glyceraldehyde-3P + glutamine => pyridoxal-P (M00916)
  Menaquinone biosynthesis, futalosine pathway (M00930)
